O-glycan degradation in Campylobacter jejuni subsp jejuni 1336
Subsystem of AGORA2 Campylobacter jejuni subsp jejuni 1336, a genome-scale metabolic model of Campylobacter jejuni subsp jejuni 1336, version 2.01. It holds 4 reactions and 1 gene.

- CMP-N-acetyl-beta-neuraminate(2-) + ganglioside GM1 <=> CMP + GD1b + H+ in the cytosol. GD1b synthase, encoded by C1336_RS00180.
- N-Acetyl-D-galactosaminyl-1,4-beta-N-acetylneuraminyl-2,3-alpha-D- galactosyl-1,4-beta-D-glucosylceramide + CMP-N-acetyl-beta-neuraminate(2-) <=> CMP + GD2 + H+ in the cytosol. GD2 synthase, encoded by C1336_RS00180.
- CMP-N-acetyl-beta-neuraminate(2-) + GT1a <=> CMP + GQ1 + H+ in the cytosol. GQ1 synthase, encoded by C1336_RS00180.
- CMP-N-acetyl-beta-neuraminate(2-) + N-acetylneuraminosyl-D-galactosyl-N-acetyl-D-galactosaminyl-(N-acetylneuraminosyl)-D-galactosyl-D-glucosylceramide dianion <=> CMP + GT1b + H+ in the cytosol. GT1b synthase, encoded by C1336_RS00180.